GCA_003086385-draft (mjrimon/Sulfolobus-panGEM): fatty acid salvage
Organism: an organism or community that the file does not name
29 reactions and 2 genes.

reaction | equation | compartment | EC | gene rule | PMID
(S)-3-Hydroxybutanoyl-CoA:NAD+ oxidoreductase | NAD + (S)-3-Hydroxybutyryl-CoA <-> H+ + NADH + Acetoacetyl-CoA | cytosol | 1.1.1.35 | PVU68206.1 | -
(S)-3-Hydroxydodecanoyl-CoA hydro-lyase | (S)-3-Hydroxydodecanoyl-CoA <-> H2O + (2E)-Dodecenoyl-CoA | cytosol | 4.2.1.74 | PVU68197.1 and PVU68206.1 | -
(S)-3-Hydroxyhexadecanoyl-CoA:NAD+ oxidoreductase | NAD + (S)-3-Hydroxyhexadecanoyl-CoA <-> H+ + NADH + 3-Oxopalmitoyl-CoA | cytosol | 1.1.1.35 | PVU68206.1 | -
(S)-3-Hydroxyhexadecanoyl-CoA hydro-lyase | (S)-3-Hydroxyhexadecanoyl-CoA <-> H2O + (2E)-Hexadecenoyl-CoA | cytosol | 4.2.1.74 | PVU68197.1 and PVU68206.1 | -
(S)-3-Hydroxydodecanoyl-CoA:NAD+ oxidoreductase | NAD + (S)-3-Hydroxydodecanoyl-CoA <-> H+ + NADH + 3-Oxododecanoyl-CoA | cytosol | 1.1.1.35 | PVU68206.1 | -
(S)-Hydroxydecanoyl-CoA:NAD+ oxidoreductase | NAD + (S)-Hydroxydecanoyl-CoA <-> H+ + NADH + 3-Oxodecanoyl-CoA | cytosol | 1.1.1.35 | PVU68206.1 | -
(S)-Hydroxydecanoyl-CoA hydro-lyase | (S)-Hydroxydecanoyl-CoA <-> H2O + (2E)-Decenoyl-CoA | cytosol | 4.2.1.74 | PVU68197.1 and PVU68206.1 | -
(S)-Hydroxyoctanoyl-CoA:NAD+ oxidoreductase | NAD + (S)-Hydroxyoctanoyl-CoA <-> H+ + NADH + 3-Oxooctanoyl-CoA | cytosol | 1.1.1.35 | PVU68206.1 | -
(S)-Hydroxyoctanoyl-CoA hydro-lyase | (S)-Hydroxyoctanoyl-CoA <-> H2O + (2E)-Octenoyl-CoA | cytosol | 4.2.1.74 | PVU68197.1 and PVU68206.1 | -
(S)-Hydroxyhexanoyl-CoA:NAD+ oxidoreductase | NAD + (S)-Hydroxyhexanoyl-CoA <-> H+ + NADH + 3-Oxohexanoyl-CoA | cytosol | 1.1.1.35 | PVU68206.1 | -
(S)-Hydroxyhexanoyl-CoA hydro-lyase | (S)-Hydroxyhexanoyl-CoA <-> H2O + (2E)-Hexenoyl-CoA | cytosol | 4.2.1.74 | PVU68197.1 and PVU68206.1 | -
3alpha,7alpha,24-trihydroxy-5beta-cholestanoyl-CoA:NAD+ oxidoreductase | NAD + 3alpha,7alpha,24-Trihydroxy-5beta-cholestanoyl-CoA <-> H+ + NADH + 3alpha,7alpha-Dihydroxy-5beta-24-oxocholestanoyl-CoA | cytosol | 1.1.1.35 | PVU68206.1 | -
3alpha,7alpha,12alpha,24-tetrahydroxy-5beta-cholestanoyl-CoA:NAD+ oxidoreductase | NAD + 3alpha,7alpha,12alpha,24-Tetrahydroxy-5beta-cholestanoyl-CoA <-> H+ + NADH + 3alpha,7alpha,12alpha-Trihydroxy-5beta-24-oxocholestanoyl-CoA | cytosol | 1.1.1.35 | PVU68206.1 | -
3alpha,7alpha,12alpha,24-tetrahydroxy-5beta-cholestanoyl-CoA:NAD+ oxidoreductase | NAD + (24R,25R)-3alpha,7alpha,12alpha,24-Tetrahydroxy-5beta-cholestan-26- oyl-CoA <-> H+ + NADH + 3alpha,7alpha,12alpha-Trihydroxy-5beta-24-oxocholestanoyl-CoA | cytosol | 1.1.1.35 | PVU68206.1 | -
(3S)-3-Hydroxyacyl-CoA:NAD+ oxidoreductase | NAD + (Hydroxymethylphenyl)succinyl-CoA <-> H+ + NADH + Benzoylsuccinyl-CoA | cytosol | 1.1.1.35 | PVU68206.1 | -
(S)-3-hydroxyacyl-CoA:NAD+ oxidoreductase | H+ + NADH + 3-Oxoadipyl-CoA -> NAD + (3S)-3-Hydroxyadipyl-CoA | cytosol | 1.1.1.35 | PVU68206.1 | -
(3S)-3-Hydroxyacyl-CoA:NAD+ oxidoreductase | NAD + (S)-3-Hydroxyacyl-CoA <-> H+ + NADH + 3-Oxoacyl-CoA | cytosol | 1.1.1.35 | PVU68206.1 | -
(3S)-3-Hydroxyacyl-CoA hydro-lyase | (S)-3-Hydroxyacyl-CoA <-> H2O + trans-2-Enoyl-CoA | cytosol | 4.2.1.74 | PVU68197.1 and PVU68206.1 | -
(S)-3-Hydroxytetradecanoyl-CoA:NAD+ oxidoreductase | H+ + NADH + 3-Oxotetradecanoyl-CoA -> NAD + (S)-3-Hydroxytetradecanoyl-CoA | cytosol | 1.1.1.35 | PVU68206.1 | -
(S)-3-Hydroxytetradecanoyl-CoA hydro-lyase | (S)-3-Hydroxytetradecanoyl-CoA <-> H2O + (2E)-Tetradecenoyl-CoA | cytosol | 4.2.1.74 | PVU68197.1 and PVU68206.1 | -
rxn07679 | 3-Hydroxy-OPC8-CoA <-> H2O + trans-2-Enoyl-OPC8-CoA | cytosol | 4.2.1.74 | PVU68197.1 and PVU68206.1 | -
rxn07680 | NAD + 3-Hydroxy-OPC8-CoA <-> H+ + NADH + 3-Oxo-OPC8-CoA | cytosol | 1.1.1.35 | PVU68206.1 | -
rxn07683 | 3-Hydroxy-OPC6-CoA <-> H2O + trans-2-Enoyl-OPC6-CoA | cytosol | 4.2.1.74 | PVU68197.1 and PVU68206.1 | -
rxn07684 | NAD + 3-Hydroxy-OPC6-CoA <-> H+ + NADH + 3-Oxo-OPC6-CoA | cytosol | 1.1.1.35 | PVU68206.1 | -
rxn07687 | 3-Hydroxy-OPC4-CoA <-> H2O + trans-2-Enoyl-OPC4-CoA | cytosol | 4.2.1.74 | PVU68197.1 and PVU68206.1 | -
rxn07688 | NAD + 3-Hydroxy-OPC4-CoA <-> H+ + NADH + 3-Oxo-OPC4-CoA | cytosol | 1.1.1.35 | PVU68206.1 | -
3-hydroxy-5-methylhex-4-enoyl-CoA:NAD+ oxidoreductase | NAD + 3-Hydroxy-5-methylhex-4-enoyl-CoA <-> H+ + NADH + 5-Methyl-3-oxo-4-hexenoyl-CoA | cytosol | 1.1.1.35 | PVU68206.1 | -
3-hydroxyacyl-CoA dehydrogenase (3-oxooctadecanoyl-CoA) | NAD + (S)-3-Hydroxyoctadecanoyl-CoA -> H+ + NADH + 3-Oxostearoyl-CoA | cytosol | 1.1.1.35 | PVU68206.1 | -
3-Hydroxy-2-methylpropanoate:NAD+ oxidoreductase | NAD + (2R)-3-hydroxy-2-methylpropanoate <-> H+ + NADH + (2S)-2-methyl-3-oxopropanoate | cytosol | 1.1.1.35 | PVU68206.1 | -

Genes: PVU68206.1, PVU68197.1